Folate transport and metabolism - Alteromonas macleodii Black Sea 11
KEGG pathway amk04981
Organism: Alteromonas macleodii Black Sea 11 (Prokaryotes > Bacteria > other Gammaproteobacteria > Alteromonas)
Genes are placed on KEGG's reference pathway by orthology. The organism may not use every step.
Class: Organismal Systems > Digestive system

Genes
AMBLS11_13865: 5-formyltetrahydrofolate cyclo-ligase [K01934; EC 6.3.3.2]
AMBLS11_02630: dihydrofolate reductase type I, trimethoprim resistance [K00287; EC 1.5.1.3]
glyA (AMBLS11_02495): serine hydroxymethyltransferase [K00600; EC 2.1.2.1]
glyA (AMBLS11_12205): serine hydroxymethyltransferase [K00600; EC 2.1.2.1]
AMBLS11_02730: thymidylate synthase [K00560; EC 2.1.1.45]
AMBLS11_05105: B12-dependent methionine synthase [K00548; EC 2.1.1.13]
